Cardiolipin Biosynthesis CL(18:0/22:5(4Z,7Z,10Z,13Z,16Z)/20:2(11Z,14Z)/14:0) (SMP0651275)

Organism: Rattus norvegicus
Category: Metabolite Pathway / Metabolic
Propagated by homology from SMP0213395

Summary
Cardiolipin (CL) is an important component of the inner mitochondrial membrane where it constitutes about 20% of the total lipid composition. It is essential for the optimal function of numerous enzymes that are involved in mitochondrial energy metabolism (Wikipedia). Cardiolipin biosynthesis occurs mainly in the mitochondria, but there also exists an alternative synthesis route for CDP-diacylglycerol that takes place in the endoplasmic reticulum. This second route may supplement this pathway. All membrane-localized enzymes are coloured dark green in the image. First, dihydroxyacetone phosphate (or glycerone phosphate) from glycolysis is used by the cytosolic enzyme glycerol-3-phosphate dehydrogenase [NAD(+)] to synthesize sn-glycerol 3-phosphate. Second, the mitochondrial outer membrane enzyme glycerol-3-phosphate acyltransferase esterifies an acyl-group to the sn-1 position of sn-glycerol 3-phosphate to form 1-acyl-sn-glycerol 3-phosphate (lysophosphatidic acid or LPA). Third, the enzyme 1-acyl-sn-glycerol-3-phosphate acyltransferase converts LPA into phosphatidic acid (PA or 1,2-diacyl-sn-glycerol 3-phosphate) by esterifying an acyl-group to the sn-2 position of the glycerol backbone. PA is then transferred to the inner mitochondrial membrane to continue cardiolipin synthesis. Fourth, magnesium-dependent phosphatidate cytidylyltransferase catalyzes the conversion of PA into CDP-diacylglycerol. Fifth, CDP-diacylglycerol--glycerol-3-phosphate 3-phosphatidyltransferase synthesizes phosphatidylglycerophosphate (PGP). Sixth, phosphatidylglycerophosphatase and protein-tyrosine phosphatase dephosphorylates PGP to form phosphatidylglycerol (PG). Last, cardiolipin synthase catalyzes the synthesis of cardiolipin by transferring a phosphatidyl group from a second CDP-diacylglycerol to PG. It requires a divalent metal cation cofactor.

References
PMID 15057822, PMID 22673903, PMID 15489334, PMID 15632090